Cardiolipin Biosynthesis CL(i-12:0/18:2(9Z,11Z)/a-15:0/a-25:0)[rac] (SMP0407103)

Organism: Mus musculus
Category: Metabolite Pathway / Metabolic

Summary
Cardiolipin (CL) is an important component of the inner mitochondrial membrane where it constitutes about 20% of the total lipid composition. It is essential for the optimal function of numerous enzymes that are involved in mitochondrial energy metabolism (Wikipedia). Cardiolipin biosynthesis occurs mainly in the mitochondria, but there also exists an alternative synthesis route for CDP-diacylglycerol that takes place in the endoplasmic reticulum. This second route may supplement this pathway. All membrane-localized enzymes are coloured dark green in the image. First, dihydroxyacetone phosphate (or glycerone phosphate) from glycolysis is used by the cytosolic enzyme glycerol-3-phosphate dehydrogenase [NAD(+)] to synthesize sn-glycerol 3-phosphate. Second, the mitochondrial outer membrane enzyme glycerol-3-phosphate acyltransferase esterifies an acyl-group to the sn-1 position of sn-glycerol 3-phosphate to form 1-acyl-sn-glycerol 3-phosphate (lysophosphatidic acid or LPA). Third, the enzyme 1-acyl-sn-glycerol-3-phosphate acyltransferase converts LPA into phosphatidic acid (PA or 1,2-diacyl-sn-glycerol 3-phosphate) by esterifying an acyl-group to the sn-2 position of the glycerol backbone. PA is then transferred to the inner mitochondrial membrane to continue cardiolipin synthesis. Fourth, magnesium-dependent phosphatidate cytidylyltransferase catalyzes the conversion of PA into CDP-diacylglycerol. Fifth, CDP-diacylglycerol--glycerol-3-phosphate 3-phosphatidyltransferase synthesizes phosphatidylglycerophosphate (PGP). Sixth, phosphatidylglycerophosphatase and protein-tyrosine phosphatase dephosphorylates PGP to form phosphatidylglycerol (PG). Last, cardiolipin synthase catalyzes the synthesis of cardiolipin by transferring a phosphatidyl group from a second CDP-diacylglycerol to PG. It requires a divalent metal cation cofactor.

Proteins
Glycerol-3-phosphate dehydrogenase [NAD(+)], cytoplasmic (Gpd1, P13707); Glycerol-3-phosphate dehydrogenase [NAD(+)], cytoplasmic (Gpd1, Q5DTS5); 1-Acyl-sn-glycerol-3-phosphate acyltransferase epsilon (Agpat5, Q9D1E8); 1-acyl-sn-glycerol-3-phosphate acyltransferase epsilon (Agpat5, Q8CGN6); Phosphatidate cytidylyltransferase 2 (Cds2, Q99L43); Phosphatidate cytidylyltransferase 2 (Cds2, Q6NSU1); CDP-diacylglycerol--glycerol-3-phosphate 3-phosphatidyltransferase, mitochondrial (Pgs1, Q8BHF7); CDP-diacylglycerol--glycerol-3-phosphate 3-phosphatidyltransferase, mitochondrial (Pgs1, Q8R4R7); Phosphatidylglycerophosphatase and protein-tyrosine phosphatase 1 (Ptpmt1, Q66GT5); Phosphatidylglycerophosphatase and protein-tyrosine phosphatase 1 (Ptpmt1, Q9D622); Glycerol-3-phosphate acyltransferase; Cardiolipin synthase

Genes in the diagram
Gpam, Crls1

Metabolites
(9Z,11Z)-Octadecadienoyl-CoA; CDP-DG(a-15:0/a-25:0); CDP-DG(i-12:0/18:2(9Z,11Z)); Coenzyme A; Cytidine monophosphate; Cytidine triphosphate; Dihydroxyacetone phosphate; Glycerol 3-phosphate; Hydrogen Ion; Isododecanoyl-CoA; LysoPA(i-12:0/0:0); NAD; NADH; PA(i-12:0/18:2(9Z,11Z)); PG(16:0/16:0); PGP(i-12:0/18:2(9Z,11Z)); Phosphate; Pyrophosphate; Water

Reactions among these elements
1. Dihydroxyacetone phosphate + NADH => Glycerol 3-phosphate + NAD; enzyme: Glycerol-3-phosphate dehydrogenase [NAD(+)], cytoplasmic (Gpd1)
2. Isododecanoyl-CoA + Glycerol 3-phosphate => Coenzyme A + LysoPA(i-12:0/0:0); enzyme: Glycerol-3-phosphate acyltransferase
3. LysoPA(i-12:0/0:0) + (9Z,11Z)-Octadecadienoyl-CoA => PA(i-12:0/18:2(9Z,11Z)) + Coenzyme A; enzyme: 1-Acyl-sn-glycerol-3-phosphate acyltransferase epsilon
4. Cytidine triphosphate + PA(i-12:0/18:2(9Z,11Z)) => Pyrophosphate + CDP-DG(i-12:0/18:2(9Z,11Z)); enzyme: Phosphatidate cytidylyltransferase 2
5. CDP-DG(i-12:0/18:2(9Z,11Z)) + Glycerol 3-phosphate => PGP(i-12:0/18:2(9Z,11Z)) + Cytidine monophosphate; enzyme: CDP-diacylglycerol--glycerol-3-phosphate 3-phosphatidyltransferase, mitochondrial

References
PMID 3027100, PMID 3755721, PMID 3015943, PMID 1721057, PMID 16682971, PMID 16141072